Glucocorticoid biosynthesis in Homo sapiens
Subsystem of blankName (QuantitativeBiology/ai-hackathon-humangem), a genome-scale metabolic model of Homo sapiens. It holds 11 reactions and 8 genes.

1. Pregnenolone:NAD+ 3-oxidoreductase, EC 1.1.1.145
   NAD+ + pregnenolone => H+ + NADH + pregn-5-ene-3,20-dione  (cytosol)
   Genes: HSD3B1 or HSD3B2
   Evidence: PMID 2243100, 2770297, 1944309, 12832414

2. MAR01980, EC 5.3.3.1
   pregn-5-ene-3,20-dione => progesterone  (cytosol)
   Genes: HSD3B1 or HSD3B2
   Evidence: PMID 2243100, 2770297, 1944309, 12832414

3. MAR01981, EC 1.14.99.9
   H+ + NADPH + O2 + progesterone => 17alpha-hydroxyprogesterone + H2O + NADP+  (cytosol)
   Genes: CYP17A1
   Evidence: PMID 10406467

4. MAR01985, EC 1.14.99.-
   17alpha-hydroxyprogesterone + NADPH + O2 => 4-androstene-3,17-dione + acetate + H2O + NADP+  (cytosol)
   Genes: CYP17A1 or BCO2
   Evidence: PMID 7578007, 10049998, 10049998, 7578007

5. MAR01988, EC 1.14.99.10
   17alpha-hydroxyprogesterone + H+ + NADPH + O2 => 11-deoxycortisol + H2O + NADP+  (cytosol)
   Genes: CYP21A2
   Evidence: PMID 3487786, 3038528

6. MAR01987, EC 1.14.99.-
   17alpha-hydroxyprogesterone + NADPH + O2 <=> 4-androstene-3,17-dione + acetate + H2O + NADP+  (endoplasmic reticulum)
   Genes: CYP17A1 or BCO2
   Evidence: PMID 7578007, 10049998, 10049998, 7578007

7. steroid,reduced ferredoxin:oxygen oxidoreductase (11-hydroxylating), EC 1.14.15.4
   11-deoxycortisol + H+ + NADPH + O2 => cortisol + H2O + NADP+  (mitochondria)
   Genes: CYP11B1 or CYP11B2
   Evidence: PMID 2592361, 1741400, 9536209

8. MAR02000, EC 1.14.15.4, 1.14.99.-
   cortisol + H+ + 2 NADPH + O2 => 11beta-hydroxyandrost-4-ene-3,17-dione + acetate + 2 H2O + 2 NADP+  (mitochondria)
   Genes: CYP17A1 or CYP11B1 or CYP11B2 or BCO2
   Evidence: PMID 10049998

9. Cortisol:NADP+ 11-oxidoreductase, EC 1.1.1.146
   cortisol + NADP+ => cortisone + H+ + NADPH  (cytosol)
   Genes: HSD11B1
   Evidence: PMID 1885595

10. MAR01999, EC 1.14.15.4, 1.14.99.9
   cortisol + H+ + 2 NADPH + O2 => 11beta-hydroxyandrost-4-ene-3,17-dione + acetate + 2 H2O + 2 NADP+  (cytosol)
   Genes: CYP17A1 or CYP11B1 or CYP11B2 or BCO2
   Evidence: PMID 10049998

11. MAR02001, EC 1.14.15.4, 1.14.99.-
   cortisol + H+ + 2 NADPH + O2 => 11beta-hydroxyandrost-4-ene-3,17-dione + acetate + 2 H2O + 2 NADP+  (endoplasmic reticulum)
   Genes: CYP17A1 or CYP11B1 or CYP11B2 or BCO2
   Evidence: PMID 10049998

Genes: HSD3B1, HSD3B2, CYP17A1, BCO2, CYP21A2, CYP11B1, CYP11B2, HSD11B1